One subsystem of Phenylobacterium-zucineum (paromita98/RECONSTRUCTION-OF-GENOME-SCALE-METABOLIC-MODEL), a genome-scale metabolic model of Phenylobacterium zucineum: 4 reactions and 1 gene.

reaction | equation | compartment | EC | gene rule | PMID
limonene 1,2-monooxygenase | H+ + O2 + NADH + (+)-Limonene => H2O + NAD + Limonene oxide | cytosol | 1.14.13.107 | NC_011144_1_1298541_1297492 | -
(S)-limonene,NADH:oxygen oxidoreductase | H+ + O2 + NADH + Limonene => H2O + NAD + (4S)-Limonene-1,2-epoxide | cytosol | 1.14.13.107 | NC_011144_1_1298541_1297492 | -
(S)-limonene,NADPH:oxygen oxidoreductase | H+ + O2 + NADPH + Limonene => H2O + NADP + (4S)-Limonene-1,2-epoxide | cytosol | 1.14.13.107 | NC_011144_1_1298541_1297492 | -
limonene,NADPH:oxygen oxidoreductase | H+ + O2 + NADPH + (+)-Limonene => H2O + NADP + Limonene oxide | cytosol | 1.14.13.107 | NC_011144_1_1298541_1297492 | -

Subsystem: limonene degradation I (D-limonene)